Valine, leucine and isoleucine degradation in an organism or community that the file does not name
Subsystem of SRR9206234.asm1 (Gibbons-Lab/2021_microbiome_course_data), a genome-scale metabolic model of an organism or community that the file does not name. It holds 10 reactions and 10 genes.
The model file names no subsystems; reactions are grouped by the subsystem or pathway that their identifiers have in BiGG, VMH, KEGG or MetaCyc, so a group may be only a fragment of its pathway.

- Trans-2-Methylbut-2-enoyl-CoA + H2O -> (S)-3-Hydroxy-2-methylbutyryl-CoA in the cytosol. 2 Methylprop 2 enoyl CoA  2 Methylbut 2 enoyl CoA (EC 4.2.1.17), encoded by k141_60_53.
- (S)-3-Hydroxy-2-methylbutyryl-CoA + NAD+ <-> 2-Methyl-3-acetoacetyl-CoA + H+ + NADH in the cytosol. 3 hydroxyacyl CoA dehydrogenase  2 Methylacetoacetyl CoA (EC 1.1.1.178, 1.1.1.35), encoded by k141_77_13.
- 2-Methyl-3-acetoacetyl-CoA + CoA -> Acetyl-CoA + Propanoyl-CoA in the cytosol. 2-Methylacetyl-CoA thiolase (EC 2.3.1.16, 2.3.1.9), no gene assigned.
- 3-Methylbut-2-enoyl-CoA + ATP + Bicarbonate -> 3-Methylglutaconyl-CoA + ADP + H+ + Phosphate in the cytosol. Methylcrotonoyl-CoA carboxylase (EC 6.4.1.4), encoded by (k141_89_70 and k141_89_72) or (k141_89_72 and k141_92_189).
- 3-Methylglutaconyl-CoA + H2O <-> Hydroxymethylglutaryl CoA in the cytosol. Methylglutaconyl-CoA hydratase (EC 4.2.1.18), no gene assigned.
- 4-Methyl-2-oxopentanoate + CoA + NAD+ <-> CO2 + Isovaleryl-CoA + NADH in the cytosol. 2-oxoisovalerate dehydrogenase (acylating; 4-methyl-2-oxopentaoate) (EC 1.2.1.25), encoded by (k141_26_77 and k141_29_82) or (k141_29_82 and k141_29_83) or (k141_29_82 and k141_48_125) or (k141_26_77 and k141_29_82 and k141_29_83) or (k141_29_80 and k141_29_82 and k141_29_83) or (k141_29_82 and k141_29_83 and k141_48_125).
- 3-Methyl-2-oxobutanoate + CoA + NAD+ -> CO2 + Isobutyryl-CoA + NADH in the cytosol. 2-oxoisovalerate dehydrogenase (acylating; 3-methyl-2-oxobutanoate) (EC 1.2.1.25), encoded by (k141_26_77 and k141_29_82) or (k141_29_82 and k141_29_83) or (k141_29_82 and k141_48_125) or (k141_26_77 and k141_29_82 and k141_29_83) or (k141_29_80 and k141_29_82 and k141_29_83) or (k141_29_82 and k141_29_83 and k141_48_125).
- FAD + Isobutyryl-CoA <-> 2-Methylprop-2-enoyl-CoA + FADH2 in the cytosol. R02661, no gene assigned.
- 2-Methylprop-2-enoyl-CoA + H2O -> (S)-3-Hydroxyisobutyryl-CoA in the cytosol. 3-hydroxyacyl-CoA dehydratase (3-hydroxyisobutyryl-CoA) (mitochondria) (EC 4.2.1.17), encoded by k141_60_53.
- (S)-3-Methyl-2-oxopentanoate + CoA + NAD+ -> 2-Methylbutanoyl-CoA + CO2 + NADH in the cytosol. 2-oxoisovalerate dehydrogenase (acylating; 3-methyl-2-oxopentanoate) (EC 1.2.1.25), encoded by (k141_26_77 and k141_29_82) or (k141_29_82 and k141_29_83) or (k141_29_82 and k141_48_125) or (k141_26_77 and k141_29_82 and k141_29_83) or (k141_29_80 and k141_29_82 and k141_29_83) or (k141_29_82 and k141_29_83 and k141_48_125).

Genes: k141_60_53, k141_77_13, k141_89_70, k141_89_72, k141_92_189, k141_26_77, k141_29_82, k141_29_83, k141_48_125, k141_29_80